Lactobacillus gasseri SV-16A-US (Tjmoutinho/Lactobacillus): Propanoate metabolism
Organism: Lactobacillus gasseri
6 reactions and 9 genes.
The model file names no subsystems; reactions are grouped by the subsystem or pathway that their identifiers have in BiGG, VMH, KEGG or MetaCyc, so a group may be only a fragment of its pathway.

1. (S)-2-Methyl-3-oxopropanoyl-CoA:pyruvate carboxyltransferase (rxn00678_c), EC 2.1.3.1
   Pyruvate + D-methylmalonyl-CoA <=> Oxaloacetate + Propionyl-CoA  (cytosol)
   Genes: 575604_._3_._peg_._535

2. Malonyl-CoA:pyruvate carboxytransferase (rxn00258_c), EC 2.1.3.1
   Pyruvate + Malonyl-CoA <=> Acetyl-CoA + Oxaloacetate  (cytosol)
   Genes: 575604_._3_._peg_._535

3. propanoyl-CoA:phosphate propanoyltransferase (rxn00670_c), EC 2.3.1.-, 2.3.1.222, 2.3.1.8
   Phosphate + Propionyl-CoA <=> CoA + Propionyl phosphate  (cytosol)
   Genes: 575604_._3_._peg_._799

4. ATP:propanoate phosphotransferase (rxn00985_c), EC 2.7.2.1, 2.7.2.15
   ATP + Propionate <=> ADP + Propionyl phosphate  (cytosol)
   Genes: 575604_._3_._peg_._1103 or 575604_._3_._peg_._770

5. 3-oxopropanoate:NADP+ oxidoreductase (CoA-malonylating) (rxn00532_c), EC 1.2.1.-, 1.2.1.18, 1.2.1.75
   NADP + CoA + 3-Oxopropanoate <=> NADPH + H+ + Malonyl-CoA  (cytosol)
   Genes: 575604_._3_._peg_._522

6. 2-Hydroxybutyrate:NAD+ oxidoreductase (rxn00741_c), EC 1.1.1.27
   NAD + 2-Hydroxybutyrate <=> NADH + H+ + 2-Oxobutyrate  (cytosol)
   Genes: 575604_._3_._peg_._1057 or 575604_._3_._peg_._1283 or 575604_._3_._peg_._1590 or 575604_._3_._peg_._285